blankName (bioengtaltech/eciYali5-GEM): Alkane metabolism
Organism: Yarrowia lipolytica CLIB122
89 reactions and 13 genes.

1. alkane oxidase (C10)
   H+_p+1 + oxygen + decane + NADPH + 40.6087 prot_Q6C4K6 → decanol + H2O + NADP(+)  (cytoplasm)
   Genes: YALI0E25982g

2. alkane oxidase (C10) (reversible)
   decanol + H2O + NADP(+) + 49.966 prot_Q6C4K6 → H+_p+1 + oxygen + decane + NADPH  (cytoplasm)
   Genes: YALI0E25982g

3. alkane oxidase (C10)
   H+_p+1 + oxygen + decane + NADPH + 2.26732 prot_F2Z6H3 → decanol + H2O + NADP(+)  (cytoplasm)
   Genes: YALI0B13816g

4. alkane oxidase (C10) (reversible)
   decanol + H2O + NADP(+) + 2.46893 prot_F2Z6H3 → H+_p+1 + oxygen + decane + NADPH  (cytoplasm)
   Genes: YALI0B13816g

5. long-chain alcohol dehydrogenase (C10) (reversible)
   2 H+_p+1 + 2 NADH + decanal + 0.32533 prot_Q6C297 → 2 NAD + decanol + H2O  (cytoplasm)
   Genes: YALI0F09603g

6. long-chain alcohol dehydrogenase (C10)
   2 NAD + decanol + H2O + 4.19742 prot_Q6C297 → 2 H+_p+1 + 2 NADH + decanal  (cytoplasm)
   Genes: YALI0F09603g

7. long-chain alcohol dehydrogenase (C10) (reversible)
   2 H+_p+1 + 2 NADH + decanal + 0.00626569 prot_Q6C7T0 → 2 NAD + decanol + H2O  (cytoplasm)
   Genes: YALI0D25630g

8. long-chain alcohol dehydrogenase (C10)
   2 NAD + decanol + H2O + 2.68472 prot_Q6C7T0 → 2 H+_p+1 + 2 NADH + decanal  (cytoplasm)
   Genes: YALI0D25630g

9. long-chain alcohol dehydrogenase (C10) (reversible)
   2 H+_p+1 + 2 NADH + decanal → 2 NAD + decanol + H2O  (cytoplasm)
   Genes: YALI0E07787g

10. long-chain alcohol dehydrogenase (C10)
   2 NAD + decanol + H2O → 2 H+_p+1 + 2 NADH + decanal  (cytoplasm)
   Genes: YALI0E07787g

11. long-chain alcohol dehydrogenase (C10) (reversible)
   2 H+_p+1 + 2 NADH + decanal + 0.00625338 prot_Q6CGT5 → 2 NAD + decanol + H2O  (cytoplasm)
   Genes: YALI0A16379g

12. long-chain alcohol dehydrogenase (C10)
   2 NAD + decanol + H2O + 1.07334 prot_Q6CGT5 → 2 H+_p+1 + 2 NADH + decanal  (cytoplasm)
   Genes: YALI0A16379g

13. long-chain alcohol dehydrogenase (C10) (reversible)
   2 H+_p+1 + 2 NADH + decanal + 0.64096 prot_Q6C5R5 → 2 NAD + decanol + H2O  (cytoplasm)
   Genes: YALI0E15818g

14. long-chain alcohol dehydrogenase (C10)
   2 NAD + decanol + H2O + 1.20618 prot_Q6C5R5 → 2 H+_p+1 + 2 NADH + decanal  (cytoplasm)
   Genes: YALI0E15818g

15. long-chain alcohol dehydrogenase (C10) (reversible)
   2 H+_p+1 + 2 NADH + decanal + 4.73675 prot_Q6CAJ7 → 2 NAD + decanol + H2O  (cytoplasm)
   Genes: YALI0D02167g

16. long-chain alcohol dehydrogenase (C10)
   2 NAD + decanol + H2O + 15.3726 prot_Q6CAJ7 → 2 H+_p+1 + 2 NADH + decanal  (cytoplasm)
   Genes: YALI0D02167g

17. long-chain alcohol dehydrogenase (C10) (reversible)
   2 H+_p+1 + 2 NADH + decanal + 0.00624241 prot_Q6CGX5 → 2 NAD + decanol + H2O  (cytoplasm)
   Genes: YALI0A15147g

18. long-chain alcohol dehydrogenase (C10)
   2 NAD + decanol + H2O + 0.0809905 prot_Q6CGX5 → 2 H+_p+1 + 2 NADH + decanal  (cytoplasm)
   Genes: YALI0A15147g

19. long-chain alcohol dehydrogenase (C10) (reversible)
   2 H+_p+1 + 2 NADH + decanal + 0.00633759 prot_Q6C6P0 → 2 NAD + decanol + H2O  (cytoplasm)
   Genes: YALI0E07766g

20. long-chain alcohol dehydrogenase (C10)
   2 NAD + decanol + H2O + 0.640227 prot_Q6C6P0 → 2 H+_p+1 + 2 NADH + decanal  (cytoplasm)
   Genes: YALI0E07766g

21. alkane oxidase (C12)
   H+_p+1 + oxygen + dodecane + NADPH + 146.972 prot_F2Z623 → dodecanol + H2O + NADP(+)  (cytoplasm)
   Genes: YALI0B01848g

22. alkane oxidase (C12) (reversible)
   dodecanol + H2O + NADP(+) + 174.262 prot_F2Z623 → H+_p+1 + oxygen + dodecane + NADPH  (cytoplasm)
   Genes: YALI0B01848g

23. alkane oxidase (C12)
   H+_p+1 + oxygen + dodecane + NADPH + 2.25442 prot_F2Z6H3 → dodecanol + H2O + NADP(+)  (cytoplasm)
   Genes: YALI0B13816g

24. alkane oxidase (C12) (reversible)
   dodecanol + H2O + NADP(+) + 2.42276 prot_F2Z6H3 → H+_p+1 + oxygen + dodecane + NADPH  (cytoplasm)
   Genes: YALI0B13816g

25. long-chain alcohol dehydrogenase (C12) (reversible)
   2 H+_p+1 + 2 NADH + dodecanal + 0.32533 prot_Q6C297 → 2 NAD + dodecanol + H2O  (cytoplasm)
   Genes: YALI0F09603g

26. long-chain alcohol dehydrogenase (C12)
   2 NAD + dodecanol + H2O + 4.18849 prot_Q6C297 → 2 H+_p+1 + 2 NADH + dodecanal  (cytoplasm)
   Genes: YALI0F09603g

27. long-chain alcohol dehydrogenase (C12) (reversible)
   2 H+_p+1 + 2 NADH + dodecanal + 0.00626569 prot_Q6C7T0 → 2 NAD + dodecanol + H2O  (cytoplasm)
   Genes: YALI0D25630g

28. long-chain alcohol dehydrogenase (C12)
   2 NAD + dodecanol + H2O + 2.59129 prot_Q6C7T0 → 2 H+_p+1 + 2 NADH + dodecanal  (cytoplasm)
   Genes: YALI0D25630g

29. long-chain alcohol dehydrogenase (C12) (reversible)
   2 H+_p+1 + 2 NADH + dodecanal → 2 NAD + dodecanol + H2O  (cytoplasm)
   Genes: YALI0E07787g

30. long-chain alcohol dehydrogenase (C12)
   2 NAD + dodecanol + H2O → 2 H+_p+1 + 2 NADH + dodecanal  (cytoplasm)
   Genes: YALI0E07787g

31. long-chain alcohol dehydrogenase (C12) (reversible)
   2 H+_p+1 + 2 NADH + dodecanal + 0.00625338 prot_Q6CGT5 → 2 NAD + dodecanol + H2O  (cytoplasm)
   Genes: YALI0A16379g

32. long-chain alcohol dehydrogenase (C12)
   2 NAD + dodecanol + H2O + 1.04782 prot_Q6CGT5 → 2 H+_p+1 + 2 NADH + dodecanal  (cytoplasm)
   Genes: YALI0A16379g

33. long-chain alcohol dehydrogenase (C12) (reversible)
   2 H+_p+1 + 2 NADH + dodecanal + 0.708343 prot_Q6C5R5 → 2 NAD + dodecanol + H2O  (cytoplasm)
   Genes: YALI0E15818g

34. long-chain alcohol dehydrogenase (C12)
   2 NAD + dodecanol + H2O + 1.17733 prot_Q6C5R5 → 2 H+_p+1 + 2 NADH + dodecanal  (cytoplasm)
   Genes: YALI0E15818g

35. long-chain alcohol dehydrogenase (C12) (reversible)
   2 H+_p+1 + 2 NADH + dodecanal + 4.95526 prot_Q6CAJ7 → 2 NAD + dodecanol + H2O  (cytoplasm)
   Genes: YALI0D02167g

36. long-chain alcohol dehydrogenase (C12)
   2 NAD + dodecanol + H2O + 15.5341 prot_Q6CAJ7 → 2 H+_p+1 + 2 NADH + dodecanal  (cytoplasm)
   Genes: YALI0D02167g

37. long-chain alcohol dehydrogenase (C12) (reversible)
   2 H+_p+1 + 2 NADH + dodecanal + 0.00624241 prot_Q6CGX5 → 2 NAD + dodecanol + H2O  (cytoplasm)
   Genes: YALI0A15147g

38. long-chain alcohol dehydrogenase (C12)
   2 NAD + dodecanol + H2O + 0.0793069 prot_Q6CGX5 → 2 H+_p+1 + 2 NADH + dodecanal  (cytoplasm)
   Genes: YALI0A15147g

39. long-chain alcohol dehydrogenase (C12) (reversible)
   2 H+_p+1 + 2 NADH + dodecanal + 0.00633759 prot_Q6C6P0 → 2 NAD + dodecanol + H2O  (cytoplasm)
   Genes: YALI0E07766g

40. long-chain alcohol dehydrogenase (C12)
   2 NAD + dodecanol + H2O + 0.624901 prot_Q6C6P0 → 2 H+_p+1 + 2 NADH + dodecanal  (cytoplasm)
   Genes: YALI0E07766g

41. alkane oxidase (C16)
   H+_p+1 + oxygen + hexadecane + NADPH + 155.979 prot_F2Z623 → hexadecanol + H2O + NADP(+)  (cytoplasm)
   Genes: YALI0B01848g

42. alkane oxidase (C16) (reversible)
   hexadecanol + H2O + NADP(+) + 177.578 prot_F2Z623 → H+_p+1 + oxygen + hexadecane + NADPH  (cytoplasm)
   Genes: YALI0B01848g

43. alkane oxidase (C16)
   H+_p+1 + oxygen + hexadecane + NADPH + 2.23758 prot_F2Z6H3 → hexadecanol + H2O + NADP(+)  (cytoplasm)
   Genes: YALI0B13816g

44. alkane oxidase (C16) (reversible)
   hexadecanol + H2O + NADP(+) + 2.36423 prot_F2Z6H3 → H+_p+1 + oxygen + hexadecane + NADPH  (cytoplasm)
   Genes: YALI0B13816g

45. alkane oxidase (C16)
   H+_p+1 + oxygen + hexadecane + NADPH + 6.85553 prot_F2Z6J3 → hexadecanol + H2O + NADP(+)  (cytoplasm)
   Genes: YALI0F01320g

46. alkane oxidase (C16) (reversible)
   hexadecanol + H2O + NADP(+) + 9.08852 prot_F2Z6J3 → H+_p+1 + oxygen + hexadecane + NADPH  (cytoplasm)
   Genes: YALI0F01320g

47. long-chain alcohol dehydrogenase (C16) (reversible)
   2 H+_p+1 + 2 NADH + hexadecanal + 0.32533 prot_Q6C297 → 2 NAD + hexadecanol + H2O  (cytoplasm)
   Genes: YALI0F09603g

48. long-chain alcohol dehydrogenase (C16)
   2 NAD + hexadecanol + H2O + 4.1768 prot_Q6C297 → 2 H+_p+1 + 2 NADH + hexadecanal  (cytoplasm)
   Genes: YALI0F09603g

49. long-chain alcohol dehydrogenase (C16) (reversible)
   2 H+_p+1 + 2 NADH + hexadecanal + 0.00626569 prot_Q6C7T0 → 2 NAD + hexadecanol + H2O  (cytoplasm)
   Genes: YALI0D25630g

50. long-chain alcohol dehydrogenase (C16)
   2 NAD + hexadecanol + H2O + 2.48048 prot_Q6C7T0 → 2 H+_p+1 + 2 NADH + hexadecanal  (cytoplasm)
   Genes: YALI0D25630g

51. long-chain alcohol dehydrogenase (C16) (reversible)
   2 H+_p+1 + 2 NADH + hexadecanal → 2 NAD + hexadecanol + H2O  (cytoplasm)
   Genes: YALI0E07787g

52. long-chain alcohol dehydrogenase (C16)
   2 NAD + hexadecanol + H2O → 2 H+_p+1 + 2 NADH + hexadecanal  (cytoplasm)
   Genes: YALI0E07787g

53. long-chain alcohol dehydrogenase (C16) (reversible)
   2 H+_p+1 + 2 NADH + hexadecanal + 0.00625338 prot_Q6CGT5 → 2 NAD + hexadecanol + H2O  (cytoplasm)
   Genes: YALI0A16379g

54. long-chain alcohol dehydrogenase (C16)
   2 NAD + hexadecanol + H2O + 1.01569 prot_Q6CGT5 → 2 H+_p+1 + 2 NADH + hexadecanal  (cytoplasm)
   Genes: YALI0A16379g

55. long-chain alcohol dehydrogenase (C16) (reversible)
   2 H+_p+1 + 2 NADH + hexadecanal + 0.790945 prot_Q6C5R5 → 2 NAD + hexadecanol + H2O  (cytoplasm)
   Genes: YALI0E15818g

56. long-chain alcohol dehydrogenase (C16)
   2 NAD + hexadecanol + H2O + 1.14102 prot_Q6C5R5 → 2 H+_p+1 + 2 NADH + hexadecanal  (cytoplasm)
   Genes: YALI0E15818g

57. long-chain alcohol dehydrogenase (C16) (reversible)
   2 H+_p+1 + 2 NADH + hexadecanal + 6.2712 prot_Q6CAJ7 → 2 NAD + hexadecanol + H2O  (cytoplasm)
   Genes: YALI0D02167g

58. long-chain alcohol dehydrogenase (C16)
   2 NAD + hexadecanol + H2O + 15.749 prot_Q6CAJ7 → 2 H+_p+1 + 2 NADH + hexadecanal  (cytoplasm)
   Genes: YALI0D02167g

59. long-chain alcohol dehydrogenase (C16) (reversible)
   2 H+_p+1 + 2 NADH + hexadecanal + 0.00624241 prot_Q6CGX5 → 2 NAD + hexadecanol + H2O  (cytoplasm)
   Genes: YALI0A15147g

60. long-chain alcohol dehydrogenase (C16)
   2 NAD + hexadecanol + H2O + 0.0771801 prot_Q6CGX5 → 2 H+_p+1 + 2 NADH + hexadecanal  (cytoplasm)
   Genes: YALI0A15147g

61. long-chain alcohol dehydrogenase (C16) (reversible)
   2 H+_p+1 + 2 NADH + hexadecanal + 0.00633759 prot_Q6C6P0 → 2 NAD + hexadecanol + H2O  (cytoplasm)
   Genes: YALI0E07766g

62. long-chain alcohol dehydrogenase (C16)
   2 NAD + hexadecanol + H2O + 0.605612 prot_Q6C6P0 → 2 H+_p+1 + 2 NADH + hexadecanal  (cytoplasm)
   Genes: YALI0E07766g

63. long-chain alcohol oxidase (C16)
   oxygen + hexadecanol + 3.64257 prot_Q6CEP8 → hexadecanal + hydrogen peroxide  (cytoplasm)
   Genes: YALI0B14014g

64. long-chain aldehyde dehydrogenase (C12)
   NAD + dodecanal + H2O + 2.94042 prot_Q6C297 → 2 H+_p+1 + decanoate + NADH  (cytoplasm)
   Genes: YALI0F09603g

65. long-chain aldehyde dehydrogenase (C12)
   NAD + dodecanal + H2O + 1.80971 prot_Q6C7T0 → 2 H+_p+1 + decanoate + NADH  (cytoplasm)
   Genes: YALI0D25630g

66. long-chain aldehyde dehydrogenase (C12)
   NAD + dodecanal + H2O → 2 H+_p+1 + decanoate + NADH  (cytoplasm)
   Genes: YALI0E07787g

67. long-chain aldehyde dehydrogenase (C12)
   NAD + dodecanal + H2O + 0.672151 prot_Q6CGT5 → 2 H+_p+1 + decanoate + NADH  (cytoplasm)
   Genes: YALI0A16379g

68. long-chain aldehyde dehydrogenase (C12)
   NAD + dodecanal + H2O + 0.708343 prot_Q6C5R5 → 2 H+_p+1 + decanoate + NADH  (cytoplasm)
   Genes: YALI0E15818g

69. long-chain aldehyde dehydrogenase (C12)
   NAD + dodecanal + H2O + 4.95526 prot_Q6CAJ7 → 2 H+_p+1 + decanoate + NADH  (cytoplasm)
   Genes: YALI0D02167g

70. long-chain aldehyde dehydrogenase (C12)
   NAD + dodecanal + H2O + 0.0462906 prot_Q6CGX5 → 2 H+_p+1 + decanoate + NADH  (cytoplasm)
   Genes: YALI0A15147g

71. long-chain aldehyde dehydrogenase (C12)
   NAD + dodecanal + H2O + 0.394876 prot_Q6C6P0 → 2 H+_p+1 + decanoate + NADH  (cytoplasm)
   Genes: YALI0E07766g

72. long-chain alcohol oxidase (C12)
   oxygen + dodecanol + 3.77151 prot_Q6CEP8 → dodecanal + hydrogen peroxide  (cytoplasm)
   Genes: YALI0B14014g

73. long-chain aldehyde dehydrogenase (C10)
   NAD + decanal + H2O + 2.70579 prot_Q6C297 → 2 H+_p+1 + decanoate + NADH  (cytoplasm)
   Genes: YALI0F09603g

74. long-chain aldehyde dehydrogenase (C10)
   NAD + decanal + H2O + 1.68065 prot_Q6C7T0 → 2 H+_p+1 + decanoate + NADH  (cytoplasm)
   Genes: YALI0D25630g

75. long-chain aldehyde dehydrogenase (C10)
   NAD + decanal + H2O → 2 H+_p+1 + decanoate + NADH  (cytoplasm)
   Genes: YALI0E07787g

76. long-chain aldehyde dehydrogenase (C10)
   NAD + decanal + H2O + 0.632419 prot_Q6CGT5 → 2 H+_p+1 + decanoate + NADH  (cytoplasm)
   Genes: YALI0A16379g

77. long-chain aldehyde dehydrogenase (C10)
   NAD + decanal + H2O + 0.64096 prot_Q6C5R5 → 2 H+_p+1 + decanoate + NADH  (cytoplasm)
   Genes: YALI0E15818g

78. long-chain aldehyde dehydrogenase (C10)
   NAD + decanal + H2O + 4.73675 prot_Q6CAJ7 → 2 H+_p+1 + decanoate + NADH  (cytoplasm)
   Genes: YALI0D02167g

79. long-chain aldehyde dehydrogenase (C10)
   NAD + decanal + H2O + 0.0420696 prot_Q6CGX5 → 2 H+_p+1 + decanoate + NADH  (cytoplasm)
   Genes: YALI0A15147g

80. long-chain aldehyde dehydrogenase (C10)
   NAD + decanal + H2O + 0.370552 prot_Q6C6P0 → 2 H+_p+1 + decanoate + NADH  (cytoplasm)
   Genes: YALI0E07766g

81. long-chain aldehyde dehydrogenase (C16)
   NAD + decanal + H2O + 2.70579 prot_Q6C297 → 2 H+_p+1 + decanoate + NADH  (cytoplasm)
   Genes: YALI0F09603g

82. long-chain aldehyde dehydrogenase (C16)
   NAD + decanal + H2O + 1.68065 prot_Q6C7T0 → 2 H+_p+1 + decanoate + NADH  (cytoplasm)
   Genes: YALI0D25630g

83. long-chain aldehyde dehydrogenase (C16)
   NAD + decanal + H2O → 2 H+_p+1 + decanoate + NADH  (cytoplasm)
   Genes: YALI0E07787g

84. long-chain aldehyde dehydrogenase (C16)
   NAD + decanal + H2O + 0.632419 prot_Q6CGT5 → 2 H+_p+1 + decanoate + NADH  (cytoplasm)
   Genes: YALI0A16379g

85. long-chain aldehyde dehydrogenase (C16)
   NAD + decanal + H2O + 0.64096 prot_Q6C5R5 → 2 H+_p+1 + decanoate + NADH  (cytoplasm)
   Genes: YALI0E15818g

86. long-chain aldehyde dehydrogenase (C16)
   NAD + decanal + H2O + 4.73675 prot_Q6CAJ7 → 2 H+_p+1 + decanoate + NADH  (cytoplasm)
   Genes: YALI0D02167g

87. long-chain aldehyde dehydrogenase (C16)
   NAD + decanal + H2O + 0.0420696 prot_Q6CGX5 → 2 H+_p+1 + decanoate + NADH  (cytoplasm)
   Genes: YALI0A15147g

88. long-chain aldehyde dehydrogenase (C16)
   NAD + decanal + H2O + 0.370552 prot_Q6C6P0 → 2 H+_p+1 + decanoate + NADH  (cytoplasm)
   Genes: YALI0E07766g

89. long-chain alcohol oxidase (C10)
   oxygen + decanol + 3.87425 prot_Q6CEP8 → decanal + hydrogen peroxide  (cytoplasm)
   Genes: YALI0B14014g

Genes: YALI0E25982g, YALI0B13816g, YALI0F09603g, YALI0D25630g, YALI0E07787g, YALI0A16379g, YALI0E15818g, YALI0D02167g, YALI0A15147g, YALI0E07766g, YALI0B01848g, YALI0F01320g, YALI0B14014g